Glyoxylate and dicarboxylate metabolism in an organism or community that the file does not name
Subsystem of Tdel_smetana (saranicolesousa/S4WC), a genome-scale metabolic model of an organism or community that the file does not name. It holds 4 reactions and 5 genes.
The model file names no subsystems; reactions are grouped by the subsystem or pathway that their identifiers have in BiGG, VMH, KEGG or MetaCyc, so a group may be only a fragment of its pathway.

1. hydrogen-peroxide:hydrogen-peroxide oxidoreductase (1.11.1.6|1.11.1.21) (UF00314_C)
   2 hydrogen peroxide => 2 H2O + dioxygen  (cytosol)
   Genes: CCE91449

2. hydrogen-peroxide:hydrogen-peroxide oxidoreductase (1.11.1.6|1.11.1.21) (UF00314_X)
   2 hydrogen peroxide => 2 H2O + dioxygen  (peroxisome)
   Genes: CCE91449

3. formate:NAD+ oxidoreductase (1.2.1.2|1.17.1.9) (UF00477_C)
   formate + NAD(1-) => CO2 + NADH(2-)  (cytosol)
   Genes: CCE90952 or CCE91791

4. isocitrate glyoxylate-lyase (succinate-forming) (4.1.3.1) (UF01947_C)
   isocitric acid => glyoxylate + succinate(2-)  (cytosol)
   Genes: CCE94056 or CCE91021